Vitamin A metabolism in Homo sapiens
Subsystem of blankName (saracardoso/Metabolic_Models), a genome-scale metabolic model of Homo sapiens. It holds 6 reactions and 7 genes.

reaction | equation | compartment | EC | gene rule | PMID
Lecithin Retinol Acyltransferase | PC-LD pool + retinol → 2-lysolecithin pool + retinyl-ester | cytosol | - | LRAT | 14596594, 1503811, 15474300
Lecithin Retinol Acyltransferase (11-Cis) | 11-cis-retinol + PC-LD pool → 2-lysolecithin pool + retinyl-ester | cytosol | 1.14.14.1 | - | 1503811 Closed in the default model.
Lecithin Retinol Acyltransferase (9-Cis) | 9-cis-retinol + PC-LD pool → 2-lysolecithin pool + Fatty Acid 9-Cis-Retinol | cytosol | 5.4.99.7 | - | 1503811 Closed in the default model.
Retinol Dehydrogenase (9-Cis, NADPH) | 9-cis-retinol + NADP+ → 9-cis-retinal + H+ + NADPH | cytosol | 1.1.1.105 | RDH11 or RDH8 or RDH12 or RDH13 or SDR16C5 or RDH14 | 12226107, 12372410, 12435598, 1503811, 15258582, 15322982 Closed in the default model.
RE1906C | 9-cis-retinal + H+ + NADPH + O2 → 4-OH-retinal + H2O + NADP+ | cytosol | 2.5.1.18 | - | 9647871 Closed in the default model.
RE1905C | 11-cis-retinal + H+ + NADPH + O2 → 4-OH-9-cis-retinal + H2O + NADP+ | cytosol | 2.5.1.18 | - | 9647871